Carbon fixation in photosynthetic organisms in Veillonella infantium
Subsystem of 1911679.3 (emmamglass/ProbioticsAndWomensHealth), a genome-scale metabolic model of Veillonella infantium. It holds 3 reactions and 5 genes.
The model file names no subsystems; reactions are grouped by the subsystem or pathway that their identifiers have in BiGG, VMH, KEGG or MetaCyc, so a group may be only a fragment of its pathway.
Gene identifiers with a prefix, such as vdn:NCTC11831_01146, appear to be sequence matches in KEGG and can belong to other species.

1. Transketolase, Putative (rxn31366_c), EC 2.2.1.1
   D-fructose-6-phosphate + Glyceraldehyde3-phosphate <=> D-Xylulose5-phosphate + D-Erythrose4-phosphate  (cytosol)
   Genes: vdn:NCTC11831_01146 or vdn:NCTC11831_01145

2. Sedoheptulose 1,7-Bisphosphate D-Glyceraldehyde-3-Phosphate-Lyase (rxn31868_c), EC 4.1.2.-, 4.1.2.13
   D-Erythrose4-phosphate + Glycerone-phosphate <=> Sedoheptulose 1,7-bisphosphate  (cytosol)
   Genes: vrm:44547418_01220

3. 3-phospho-D-glycerate carboxy-lyase (dimerizing) (rxn38286_c), EC 4.1.1.39
   H2O + CO2 + D-Ribulose 1,5-bisphosphate <=> 2 H+ + 2 3-Phosphoglycerate  (cytosol)
   Genes: plm:Plim_1373 or vdn:NCTC11831_00612